One subsystem of Path2Models BMID000000140557, a genome-scale metabolic model of Shewanella violacea (strain JCM 10179 / CIP 106290 / LMG 19151 / DSS12): 4 reactions and 7 genes.
The model assigns no subsystems; reactions are grouped by the KEGG pathway of their KEGG reaction, so a group may be only a fragment of its pathway. Arrows are two-way because the pipeline did not curate directions.

1. Homogentisate:oxygen 1,2-oxidoreductase (decyclizing), EC 1.13.11.5
   H(+) + 4-maleylacetoacetate <-> homogentisate + dioxygen  (intracellular)
   Genes: SVI_2092 or MetaCyc_GCRO_2162_MONOMER

2. phenylacetonitrile aminohydrolase, EC 3.5.5.1
   2 H2O + phenylacetonitrile <-> NH4(+) + phenylacetate  (intracellular)
   Genes: SVI_3911

3. 4-Maleylacetoacetate cis-trans-isomerase, EC 5.2.1.2
   4-maleylacetoacetate <-> 4-fumarylacetoacetate(2-)  (intracellular)
   Genes: MetaCyc_GCRO_1568_MONOMER

4. 4-fumarylacetoacetate fumarylhydrolase, EC 3.7.1.2
   H2O + 4-fumarylacetoacetate(2-) <-> H(+) + acetoacetate + fumarate(2-)  (intracellular)
   Genes: SVI_1535 or MetaCyc_GCRO_1567_MONOMER or MetaCyc_GCRO_1866_MONOMER

Genes: SVI_2092, MetaCyc_GCRO_2162_MONOMER, SVI_1535, MetaCyc_GCRO_1567_MONOMER, MetaCyc_GCRO_1866_MONOMER, SVI_3911, MetaCyc_GCRO_1568_MONOMER

Subsystem: Styrene degradation